Amino Acid Metabolism in Bacteroides nordii CL02T12C05
Subsystem of EMBL GEMs Bacteroides nordii CL02T12C05, a genome-scale metabolic model of Bacteroides nordii CL02T12C05. It holds 7 reactions and 5 genes.
The model file names no subsystems; reactions are grouped by the subsystem or pathway that their identifiers have in BiGG, VMH, KEGG or MetaCyc, so a group may be only a fragment of its pathway.

1. L-alanine dehydrogenase (ALAD_L), EC 1.4.1.1
   L-Alanine + H2O + Nicotinamide adenine dinucleotide -> H+ + Nicotinamide adenine dinucleotide - reduced + Ammonium + Pyruvate  (cytosol)
   Genes: ald

2. Carboxyspermidine dehydrogenase (CSPMDDH), EC 1.5.1.43
   L-Aspartate 4-semialdehyde + H+ + Nicotinamide adenine dinucleotide phosphate - reduced + Putrescine -> H2O + Nicotinamide adenine dinucleotide phosphate + Carboxyspermidine  (cytosol)
   Genes: WP_007484665.1

3. Carboxynorspermidine decarboxylase (CSPMDDC), EC 4.1.1.96
   H+ + Carboxyspermidine -> CO2 + Spermidine  (cytosol)
   Genes: nspC

4. LL-diaminopimelate aminotransferase (LDAPAT), EC 2.6.1.83
   LL-2,6-Diaminoheptanedioate + 2-Oxoglutarate -> L-Glutamate + H+ + H2O + 2,3,4,5-Tetrahydrodipicolinate  (cytosol)
   Genes: WP_007485086.1

5. Phenylacetate-CoA ligase (hydroxyphenylacetate) (PACCOAL2), EC 6.2.1.-
   ATP + Coenzyme A + 4-Hydroxyphenylacetate -> AMP + Diphosphate + 4 Hydroxyphenylacetyl CoA C29H42N7O18P3S  (cytosol)
   Genes: K8P02_RS05920

6. Phenylacetate-CoA ligase (indoleacetate) (PACCOAL3)
   ATP + Coenzyme A + Indole 3 acetate -> AMP + Diphosphate + S-2-(indol-3-yl)acetyl-CoA  (cytosol)
   Genes: K8P02_RS05920

7. Phosphoserine:homoserine phosphotransferase (STPT1)
   L-Homoserine + O-Phospho-L-serine -> O-Phospho-L-homoserine + L-Serine  (cytosol)

Genes: ald, nspC, WP_007484665.1, WP_007485086.1, K8P02_RS05920